De Novo Triacylglycerol Biosynthesis TG(21:0/a-21:0/i-17:0) (SMP0105955, PW106996)

Organism: Rattus norvegicus
Category: Metabolic

Description:
A triglyceride (TG, triacylglycerol, TAG, or triacylglyceride) is an ester derived from glycerol and three fatty acids. Triglycerides are the main constituents of body fat in humans and other animals, as well as vegetable fat. They are also present in the blood to enable the bidirectional transference of adipose fat and blood glucose from the liver, and are a major component of human skin oils (Wikipedia). De novo biosynthesis of triglycerides is also known as the phosphatidic acid pathway, and it is mainly associated with the liver and adipose tissue. All membrane-localized enzymes are coloured dark green in the image. First, dihydroxyacetone phosphate (or glycerone phosphate) from glycolysis is used by the cytosolic enzyme glycerol-3-phosphate dehydrogenase [NAD(+)] to synthesize sn-glycerol 3-phosphate. Second, the mitochondrial outer membrane enzyme glycerol-3-phosphate acyltransferase esterifies an acyl-group to the sn-1 position of sn-glycerol 3-phosphate to form 1-acyl-sn-glycerol 3-phosphate (lysophosphatidic acid or LPA). The next three steps are localized to the endoplasmic reticulum membrane. The enzyme 1-acyl-sn-glycerol-3-phosphate acyltransferase converts LPA into phosphatidic acid (1,2-diacyl-sn-glycerol 3-phosphate) by esterifying an acyl-group to the sn-2 position of the glycerol backbone. Next, magnesium-dependent phosphatidate phosphatase catalyzes the conversion of phosphatidic acid into diacylglycerol. Last, the enzyme diacylglycerol O-acyltransferase synthesizes triacylglycerol from diacylglycerol and a fatty acyl-CoA.

Proteins:
Glycerol-3-phosphate dehydrogenase [NAD(+)] (Gpd1l, D3ZAP9); Glycerol-3-phosphate acyltransferase 2, mitochondrial (Gpat2, D3ZI76); 1-acylglycerol-3-phosphate O-acyltransferase 1; Lipin 2; Diacylglycerol O-acyltransferase 1 (Dgat1, Q9ERM3)

Metabolites:
Anteisoheneicosanoyl-CoA; Coenzyme A; DG(21:0/a-21:0/0:0); Dihydroxyacetone phosphate; Glycerol 3-phosphate; Heneicosanoyl-CoA; Hydrogen Ion; Isoheptadecanoyl-CoA; LPA(21:0/0:0); NAD; NADH; PA(21:0/a-21:0); Phosphate; TG(21:0/a-21:0/i-17:0); Water

Steps:
1. NADH + Dihydroxyacetone phosphate + Hydrogen Ion => NAD + Glycerol 3-phosphate; catalyst: Glycerol-3-phosphate dehydrogenase [NAD(+)], cytoplasmic (Gpd1l)
2. Heneicosanoyl-CoA + Glycerol 3-phosphate => Coenzyme A + LPA(21:0/0:0); catalyst: Glycerol-3-phosphate acyltransferase 2, mitochondrial (Gpat2)
3. Transport: LPA(21:0/0:0) [Mitochondrial Outer Membrane] => LPA(21:0/0:0) [Endoplasmic Reticulum Membrane]
4. Anteisoheneicosanoyl-CoA + LPA(21:0/0:0) => Coenzyme A + PA(21:0/a-21:0); catalyst: 1-acylglycerol-3-phosphate O-acyltransferase 1
5. PA(21:0/a-21:0) + Water => DG(21:0/a-21:0/0:0) + Phosphate; catalyst: Lipin 2
6. Isoheptadecanoyl-CoA + DG(21:0/a-21:0/0:0) => Coenzyme A + TG(21:0/a-21:0/i-17:0); catalyst: Diacylglycerol O-acyltransferase (Dgat1)

Linked pathways:
Glycolysis via Dihydroxyacetone phosphate